# Biosynthesis of cofactors - Nocardiopsis akebiae (part 2 of 2)
KEGG pathway nake01240
Organism: Nocardiopsis akebiae (Prokaryotes > Bacteria > Actinomycetota > Nocardiopsis)
Projected from a reference pathway through KEGG orthologs, so not all of it need apply to this organism.

[Menaquinone biosynthesis, chorismate (+ polyprenyl-PP) => menaquinol (module M00116, partly present)]
(3) 2-Succinyl-5-enolpyruvyl-6-hydroxy-3-cyclohexene-1-carboxylate => (1R,6R)-6-Hydroxy-2-succinylcyclohexa-2,4-diene-1-carboxylate. Reaction R08166. No gene is listed for this step.
(4) (1R,6R)-6-Hydroxy-2-succinylcyclohexa-2,4-diene-1-carboxylate => 2-Succinylbenzoate. 2-Succinylbenzoate + H2O <=> (1R,6R)-6-Hydroxy-2-succinylcyclohexa-2,4-diene-1-carboxylate (R04031, EC 4.2.1.113). Catalysed by o-succinylbenzoate synthase: KGD83_12825, KGD83_22605.
(5) 2-Succinylbenzoate => 2-Succinylbenzoyl-CoA. ATP + 2-Succinylbenzoate + CoA <=> AMP + Diphosphate + 2-Succinylbenzoyl-CoA (R04030, EC 6.2.1.26). Catalysed by o-succinylbenzoate---CoA ligase: KGD83_12815.
(6) 2-Succinylbenzoyl-CoA => 1,4-Dihydroxy-2-naphthoyl-CoA. 2-Succinylbenzoyl-CoA <=> 1,4-Dihydroxy-2-naphthoyl-CoA + H2O (R07263, EC 4.1.3.36). Catalysed by naphthoate synthase: menB (KGD83_12820).
(7) 1,4-Dihydroxy-2-naphthoyl-CoA => 1,4-Dihydroxy-2-naphthoate. Reaction R07262. No gene is listed for this step.
(8) 1,4-Dihydroxy-2-naphthoate + all-trans-Polyprenyl diphosphate => Demethylmenaquinol. all-trans-Polyprenyl diphosphate + 1,4-Dihydroxy-2-naphthoate <=> Demethylmenaquinol + Diphosphate + CO2 (R10757, EC 2.5.1.74). Catalysed by 1,4-dihydroxy-2-naphthoate polyprenyltransferase: KGD83_22485.
(9) Demethylmenaquinol => Menaquinol. Demethylmenaquinol + S-Adenosyl-L-methionine <=> Menaquinol + S-Adenosyl-L-homocysteine (R09736, EC 2.1.1.163). Catalysed by demethylmenaquinone methyltransferase / 2-methoxy-6-polyprenyl-1,4-benzoquinol methylase: KGD83_26535.

[Thiamine biosynthesis, prokaryotes, AIR (+ DXP/glycine) => TMP/TPP (module M00895, partly present)]
(1) Sulfur-carrier protein => Adenylyl-[sulfur-carrier protein]. Reaction R07459. No gene is listed for this step.
(2) Adenylyl-[sulfur-carrier protein] => Thiocarboxy-[sulfur-carrier protein]. [Enzyme]-S-sulfanylcysteine + Adenylyl-[sulfur-carrier protein] + Reduced acceptor <=> AMP + Thiocarboxy-[sulfur-carrier protein] + [Enzyme]-cysteine + Acceptor (R07461, EC 2.8.1.4). Catalysed by tRNA uracil 4-sulfurtransferase: thiI (KGD83_10005).
(3) New starting compound: Glycine => Iminoglycine. Glycine + Oxygen <=> Iminoglycine + Hydrogen peroxide (R07463, EC 1.4.3.19). Catalysed by glycine oxidase: thiO (KGD83_10035).
(4) 1-Deoxy-D-xylulose 5-phosphate + Iminoglycine + Thiocarboxy-[sulfur-carrier protein] => 2-[(2R,5Z)-2-Carboxy-4-methylthiazol-5(2H)-ylidene]ethyl phosphate. 1-Deoxy-D-xylulose 5-phosphate + Iminoglycine + Thiocarboxy-[sulfur-carrier protein] <=> 2-[(2R,5Z)-2-Carboxy-4-methylthiazol-5(2H)-ylidene]ethyl phosphate + Sulfur-carrier protein + 2 H2O (R10247, EC 2.8.1.10). Catalysed by thiazole synthase: KGD83_10025.
(5) 2-[(2R,5Z)-2-Carboxy-4-methylthiazol-5(2H)-ylidene]ethyl phosphate => 2-(2-Carboxy-4-methylthiazol-5-yl)ethyl phosphate. Reaction R09977. No gene is listed for this step.
(6) New starting compound: Aminoimidazole ribotide => 4-Amino-2-methyl-5-(phosphooxymethyl)pyrimidine. Aminoimidazole ribotide + S-Adenosyl-L-methionine <=> 4-Amino-2-methyl-5-(phosphooxymethyl)pyrimidine + 5'-Deoxyadenosine + L-Methionine + Formate + CO (R03472, EC 4.1.99.17). Catalysed by phosphomethylpyrimidine synthase: thiC (KGD83_06690).
(7) 4-Amino-2-methyl-5-(phosphooxymethyl)pyrimidine => 4-Amino-5-hydroxymethyl-2-methylpyrimidine diphosphate. ATP + 4-Amino-2-methyl-5-(phosphooxymethyl)pyrimidine <=> ADP + 4-Amino-5-hydroxymethyl-2-methylpyrimidine diphosphate (R04509, EC 2.7.4.7). Catalysed by hydroxymethylpyrimidine/phosphomethylpyrimidine kinase: thiD (KGD83_22685).
(8) 4-Amino-5-hydroxymethyl-2-methylpyrimidine diphosphate + 2-(2-Carboxy-4-methylthiazol-5-yl)ethyl phosphate => Thiamin monophosphate. 4-Amino-5-hydroxymethyl-2-methylpyrimidine diphosphate + 2-(2-Carboxy-4-methylthiazol-5-yl)ethyl phosphate <=> Thiamin monophosphate + Diphosphate + CO2 (R10712, EC 2.5.1.3). Catalysed by thiamine-phosphate pyrophosphorylase: KGD83_10045.
(9) Thiamin monophosphate => Thiamin diphosphate. ATP + Thiamin monophosphate <=> ADP + Thiamin diphosphate (R00617, EC 2.7.4.16). Catalysed by thiamine-monophosphate kinase: KGD83_24805.

[NAD biosynthesis, aspartate => quinolinate => NAD (module M00115, partly present)]
(1) L-Aspartate => Iminoaspartate. L-Aspartate + Oxygen <=> Iminoaspartate + Hydrogen peroxide (R00481, EC 1.4.3.16). Catalysed by L-aspartate oxidase: KGD83_26885.
(2) Iminoaspartate => Quinolinate. Quinolinate + 2 H2O + Orthophosphate <=> Iminoaspartate + Glycerone phosphate (R04292, EC 2.5.1.72). Catalysed by quinolinate synthase: nadA (KGD83_23835).
(3) Quinolinate => Nicotinate D-ribonucleotide. Reaction R03348. No gene is listed for this step.
(4) Nicotinate D-ribonucleotide => Deamino-NAD+. ATP + Nicotinate D-ribonucleotide <=> Diphosphate + Deamino-NAD+ (R03005, EC 2.7.7.18). Catalysed by nicotinate-nucleotide adenylyltransferase: nadD (KGD83_08280).
(5) Deamino-NAD+ => NAD+. ATP + Deamino-NAD+ + Ammonia <=> AMP + Diphosphate + NAD+ (R00189, EC 6.3.1.5). Catalysed by NAD+ synthase: nadE (KGD83_02115). Alternatively: ATP + Deamino-NAD+ + L-Glutamine + H2O <=> AMP + Diphosphate + NAD+ + L-Glutamate (R00257, EC 6.3.5.1). Catalysed by NAD+ synthase (glutamine-hydrolysing): KGD83_20990.

[NAD biosynthesis, tryptophan => quinolinate => NAD (module M00912, partly present)]
(1) L-Tryptophan => L-Formylkynurenine. L-Tryptophan + Oxygen <=> L-Formylkynurenine (R00678, EC 1.13.11.11). Catalysed by tryptophan 2,3-dioxygenase: KGD83_21675.
(2) L-Formylkynurenine => L-Kynurenine. Reaction R01959. No gene is listed for this step.
(3) L-Kynurenine => 3-Hydroxy-L-kynurenine. Reaction R01960. No gene is listed for this step.
(4) 3-Hydroxy-L-kynurenine => 3-Hydroxyanthranilate. 3-Hydroxy-L-kynurenine + H2O <=> 3-Hydroxyanthranilate + L-Alanine (R02668, EC 3.7.1.3). Catalysed by kynureninase: kynU (KGD83_21670).
(5) 3-Hydroxyanthranilate => 2-Amino-3-carboxymuconate semialdehyde. Reaction R02665. No gene is listed for this step.
(6) 2-Amino-3-carboxymuconate semialdehyde => Quinolinate. Quinolinate + H2O <=> 2-Amino-3-carboxymuconate semialdehyde (R04293). Non-enzymatic.
(7) Quinolinate => Nicotinate D-ribonucleotide. Reaction R03348. No gene is listed for this step.
(8) Nicotinate D-ribonucleotide => Deamino-NAD+. Reaction R03005 (nadD), as in step 4 of module M00115.
(9) Deamino-NAD+ => NAD+. Reaction R00189 (nadE), as in step 5 of module M00115. Alternatively: Reaction R00257 (KGD83_20990), as in step 5 of module M00115.

[Molybdenum cofactor biosynthesis, GTP => molybdenum cofactor (module M00880, partly present)]
(1) GTP => (8S)-3',8-Cyclo-7,8-dihydroguanosine 5'-triphosphate. GTP + S-Adenosyl-L-methionine + Reduced acceptor <=> (8S)-3',8-Cyclo-7,8-dihydroguanosine 5'-triphosphate + 5'-Deoxyadenosine + L-Methionine + Acceptor (R09394, EC 4.1.99.22). Catalysed by GTP 3',8-cyclase: moaA (KGD83_18775).
(2) (8S)-3',8-Cyclo-7,8-dihydroguanosine 5'-triphosphate => Precursor Z. (8S)-3',8-Cyclo-7,8-dihydroguanosine 5'-triphosphate + H2O <=> Precursor Z + Diphosphate (R11372, EC 4.6.1.17). Catalysed by cyclic pyranopterin monophosphate synthase: moaC (KGD83_04830).
(3) Precursor Z => Molybdopterin. Precursor Z + 2 Thiocarboxy-[sulfur-carrier protein] <=> Molybdopterin + 2 Sulfur-carrier protein (R09395, EC 2.8.1.12). Catalysed by molybdopterin synthase catalytic subunit: KGD83_06220.
(4) Molybdopterin => Adenylated molybdopterin. Reaction R09726. No gene is listed for this step.
(5) Adenylated molybdopterin => Molybdoenzyme molybdenum cofactor. Adenylated molybdopterin + Molybdate <=> Molybdoenzyme molybdenum cofactor + AMP + H2O (R09735, EC 2.10.1.1). Catalysed by molybdopterin molybdotransferase: KGD83_04700, KGD83_04825, KGD83_19985.

[C1-unit interconversion, prokaryotes (module M00140, partly present)]
(1) Tetrahydrofolate => 5,10-Methylenetetrahydrofolate. 5,10-Methylenetetrahydrofolate + Glycine + H2O <=> Tetrahydrofolate + L-Serine (R00945, EC 2.1.2.1). Catalysed by glycine hydroxymethyltransferase: KGD83_23665.
(2) 5,10-Methylenetetrahydrofolate <=> 5,10-Methenyltetrahydrofolate. 5,10-Methylenetetrahydrofolate + NADP+ <=> 5,10-Methenyltetrahydrofolate + NADPH (R01220, EC 1.5.1.5). Catalysed by methylenetetrahydrofolate dehydrogenase (NADP+) / methenyltetrahydrofolate cyclohydrolase: KGD83_05415.
(3) 5,10-Methenyltetrahydrofolate <=> 10-Formyltetrahydrofolate. 5,10-Methenyltetrahydrofolate + H2O <=> 10-Formyltetrahydrofolate + H+ (R01655, EC 3.5.4.9). Catalysed by methylenetetrahydrofolate dehydrogenase (NADP+) / methenyltetrahydrofolate cyclohydrolase: KGD83_05415.
(4) 10-Formyltetrahydrofolate => Tetrahydrofolate. Reaction R00943. No gene is listed for this step.

[Further reactions]
  Cobalt-sirohydrochlorin => Cobalt-factor III. Cobalt-sirohydrochlorin + S-Adenosyl-L-methionine <=> Cobalt-factor III + S-Adenosyl-L-homocysteine (R05808, EC 2.1.1.151). Catalysed by precorrin-2 C20-methyltransferase / precorrin-3B C17-methyltransferase: KGD83_17725.
  Cobalt-precorrin 4 => Cobalt-precorrin 5A. Cobalt-precorrin 4 + S-Adenosyl-L-methionine <=> Cobalt-precorrin 5A + S-Adenosyl-L-homocysteine (R05810, EC 2.1.1.271). Catalysed by precorrin-4/cobalt-precorrin-4 C11-methyltransferase: cobM.
  Cobalt-precorrin 6 => Cobalt-dihydro-precorrin 6. Cobalt-precorrin 6 + NADH + H+ <=> Cobalt-dihydro-precorrin 6 + NAD+ (R05812, EC 1.3.1.106). Catalysed by precorrin-6A/cobalt-precorrin-6A reductase: KGD83_17770.
  Cobalt-dihydro-precorrin 6 => Cobalt-precorrin 7. Cobalt-dihydro-precorrin 6 + S-Adenosyl-L-methionine <=> Cobalt-precorrin 7 + S-Adenosyl-L-homocysteine + CO2 (R07774, EC 2.1.1.196). Catalysed by precorrin-6B C5,15-methyltransferase / cobalt-precorrin-6B C5,C15-methyltransferase: cbiE.
  Cobalt-precorrin 7 => Cobalt-precorrin 8. Cobalt-precorrin 7 + S-Adenosyl-L-methionine <=> Cobalt-precorrin 8 + S-Adenosyl-L-homocysteine (R07775, EC 2.1.1.289). Catalysed by precorrin-6B C5,15-methyltransferase / cobalt-precorrin-6B C5,C15-methyltransferase: cbiE.
  Cobalt-precorrin 8 <=> Cobyrinate (R05814, EC 5.4.99.60). Catalysed by precorrin-8X/cobalt-precorrin-8 methylmutase: KGD83_17720.
  Cobyrinate => Cob(II)yrinate a,c diamide. Cobyrinate + 2 L-Glutamine + 2 ATP + 2 H2O <=> Cob(II)yrinate a,c diamide + 2 L-Glutamate + 2 ADP + 2 Orthophosphate (R05815, EC 6.3.5.11). Catalysed by cobyrinic acid a,c-diamide synthase: KGD83_17750.
  Malonyl-[acp] methyl ester => 3-Ketoglutaryl-[acp] methyl ester. Malonyl-[acp] methyl ester + Malonyl-[acyl-carrier protein] <=> 3-Ketoglutaryl-[acp] methyl ester + CO2 + Acyl-carrier protein (R10115, EC 2.3.1.179). Catalysed by 3-oxoacyl-[acyl-carrier-protein] synthase II: fabF (KGD83_10840), KGD83_15180, KGD83_21650.
  3-Ketoglutaryl-[acp] methyl ester => 3-Hydroxyglutaryl-[acp] methyl ester. 3-Ketoglutaryl-[acp] methyl ester + NADPH + H+ <=> 3-Hydroxyglutaryl-[acp] methyl ester + NADP+ (R10116, EC 1.1.1.100). Catalysed by 3-oxoacyl-[acyl-carrier protein] reductase: KGD83_01850, KGD83_02130, KGD83_11670, KGD83_12520, KGD83_14465, KGD83_15605, fabG (KGD83_15975), KGD83_16390, KGD83_22880, fabG (KGD83_23170).
  Glutaryl-[acp] methyl ester => 3-Ketopimeloyl-[acp] methyl ester. Glutaryl-[acp] methyl ester + Malonyl-[acyl-carrier protein] <=> 3-Ketopimeloyl-[acp] methyl ester + CO2 + Acyl-carrier protein (R10119, EC 2.3.1.179). Catalysed by 3-oxoacyl-[acyl-carrier-protein] synthase II: fabF, KGD83_15180, KGD83_21650.
  3-Ketopimeloyl-[acp] methyl ester => 3-Hydroxypimeloyl-[acp] methyl ester. 3-Ketopimeloyl-[acp] methyl ester + NADPH + H+ <=> 3-Hydroxypimeloyl-[acp] methyl ester + NADP+ (R10120, EC 1.1.1.100). Catalysed by 3-oxoacyl-[acyl-carrier protein] reductase: KGD83_01850, KGD83_02130, KGD83_11670, KGD83_12520, KGD83_14465, KGD83_15605, fabG, KGD83_16390, KGD83_22880.
  2-Methoxy-6-all-trans-polyprenyl-1,4-benzoquinol => 5-Methoxy-2-methyl-3-(all-trans-polyprenyl)benzene-1,4-diol. S-Adenosyl-L-methionine + 2-Methoxy-6-all-trans-polyprenyl-1,4-benzoquinol <=> S-Adenosyl-L-homocysteine + 5-Methoxy-2-methyl-3-(all-trans-polyprenyl)benzene-1,4-diol (R09737, EC 2.1.1.201). Catalysed by demethylmenaquinone methyltransferase / 2-methoxy-6-polyprenyl-1,4-benzoquinol methylase: KGD83_26535.
  D-Fructose 6-phosphate => D-Mannose 6-phosphate. D-Mannose 6-phosphate <=> D-Fructose 6-phosphate (R00772, EC 5.3.1.8). Catalysed by mannose-6-phosphate isomerase: KGD83_17170, manA (KGD83_19960).
  6-(Hydroxymethyl)-7,8-dihydropterin => Dihydropteroate. 6-(Hydroxymethyl)-7,8-dihydropterin + 4-Aminobenzoate <=> Dihydropteroate + H2O (R03066, EC 2.5.1.15). Catalysed by dihydropteroate synthase: folP (KGD83_19420), folP (KGD83_26935).
  6-Hydroxymethyl-7,8-dihydropterin diphosphate => Dihydropteroate. 6-Hydroxymethyl-7,8-dihydropterin diphosphate + 4-Aminobenzoate <=> Diphosphate + Dihydropteroate (R03067, EC 2.5.1.15). Catalysed by dihydropteroate synthase: folP.
  Dihydropteroate => Dihydrofolate. ATP + Dihydropteroate + L-Glutamate <=> ADP + Orthophosphate + Dihydrofolate (R02237, EC 6.3.2.12, 6.3.2.17). Catalysed by dihydrofolate synthase / folylpolyglutamate synthase: KGD83_08120, KGD83_08125.
  D-Glucose 1-phosphate => UDP-glucose. UTP + D-Glucose 1-phosphate <=> Diphosphate + UDP-glucose (R00289, EC 2.7.7.9). Catalysed by UTP--glucose-1-phosphate uridylyltransferase: galU (KGD83_04820).
  UDP-glucose => UDP-glucuronate. UDP-glucose + H2O + 2 NAD+ <=> UDP-glucuronate + 2 NADH + 2 H+ (R00286, EC 1.1.1.22). Catalysed by UDPglucose 6-dehydrogenase: KGD83_05820.
  2-Oxo-3-hydroxy-4-phosphobutanoate <=> O-Phospho-4-hydroxy-L-threonine. O-Phospho-4-hydroxy-L-threonine + 2-Oxoglutarate <=> 2-Oxo-3-hydroxy-4-phosphobutanoate + L-Glutamate (R05085, EC 2.6.1.52). Catalysed by phosphoserine aminotransferase: KGD83_04395.
  Pyridoxine phosphate => Pyridoxal phosphate. Pyridoxine phosphate + Oxygen <=> Hydrogen peroxide + Pyridoxal phosphate (R00278, EC 1.4.3.5). Catalysed by pyridoxamine 5'-phosphate oxidase: pdxH (KGD83_04405), KGD83_11480.
  (2S)-2-Phospholactate => (2S)-Lactyl-2-diphospho-5'-guanosine. (2S)-2-Phospholactate + GTP <=> (2S)-Lactyl-2-diphospho-5'-guanosine + Diphosphate (R09397, EC 2.7.7.68). Catalysed by 2-phospho-L-lactate/phosphoenolpyruvate guanylyltransferase: cofC (KGD83_24885).
  (2S)-Lactyl-2-diphospho-5'-guanosine + 7,8-Didemethyl-8-hydroxy-5-deazariboflavin => Coenzyme F420-0. 7,8-Didemethyl-8-hydroxy-5-deazariboflavin + (2S)-Lactyl-2-diphospho-5'-guanosine <=> Coenzyme F420-0 + GMP (R09398, EC 2.7.8.28). Catalysed by LPPG:FO 2-phospho-L-lactate transferase: KGD83_06375.
  6-Amino-6-deoxyfutalosine => Futalosine. 6-Amino-6-deoxyfutalosine + H2O <=> Futalosine + Ammonia (R10695, EC 3.5.4.40). Catalysed by aminodeoxyfutalosine deaminase: KGD83_28300.
  3-Aminopropanal => beta-Alanine. 3-Aminopropanal + NAD+ + H2O <=> beta-Alanine + NADH + H+ (R00904, EC 1.2.1.3). Catalysed by aldehyde dehydrogenase (NAD+): KGD83_08020, KGD83_09375, KGD83_15920.
  8-Amino-7-(carboxyamino)nonanoate => Dethiobiotin. 8-Amino-7-(carboxyamino)nonanoate + ATP <=> Dethiobiotin + ADP + Orthophosphate (R12934, EC 6.3.3.3). Catalysed by dethiobiotin synthetase: bioD.
  L-Glutamate => gamma-L-Glutamyl-L-cysteine. ATP + L-Glutamate + L-Cysteine <=> ADP + Orthophosphate + gamma-L-Glutamyl-L-cysteine (R00894, EC 6.3.2.2). Catalysed by glutamate---cysteine ligase: egtA (KGD83_22525).
  D-Ribose 5-phosphate + D-Glyceraldehyde 3-phosphate + L-Glutamine => Pyridoxal phosphate. D-Ribose 5-phosphate + D-Glyceraldehyde 3-phosphate + L-Glutamine <=> Pyridoxal phosphate + L-Glutamate + 3 H2O + Orthophosphate (R10089, EC 4.3.3.6). Catalysed by pyridoxal 5'-phosphate synthase pdxS subunit: pdxS (KGD83_21495); pyridoxal 5'-phosphate synthase pdxT subunit: pdxT (KGD83_21490).
  7,8-Dihydroneopterin 3'-triphosphate => 7,8-Dihydroneopterin. 7,8-Dihydroneopterin 3'-triphosphate + 3 H2O <=> 7,8-Dihydroneopterin + 3 Orthophosphate (R04620, EC 3.1.3.1). Catalysed by alkaline phosphatase D: KGD83_14915.
  Chorismate => 4-Amino-4-deoxychorismate. Chorismate + L-Glutamine <=> 4-Amino-4-deoxychorismate + L-Glutamate (R01716, EC 2.6.1.85). Catalysed by para-aminobenzoate synthetase: pabB (KGD83_14950), pabB (KGD83_15145).
  Phylloquinone => Phylloquinol. Phylloquinone + NADH + H+ <=> Phylloquinol + NAD+ (R03816, EC 1.6.5.2). Catalysed by NAD(P)H dehydrogenase (quinone): KGD83_10055.
  Heme => Heme O. Heme + H2O + trans,trans-Farnesyl diphosphate <=> Heme O + Diphosphate (R07411, EC 2.5.1.141). Catalysed by heme o synthase: KGD83_10735.
  Heme O => Heme A. Heme O + H2O + 2 Acceptor <=> Heme A + 2 Reduced acceptor (R07412, EC 1.17.99.9). Catalysed by heme a synthase: KGD83_10745.
  GTP => 7,8-Dihydroneopterin 3'-triphosphate. GTP + H2O <=> 7,8-Dihydroneopterin 3'-triphosphate + Formate (R00424, EC 3.5.4.16). Catalysed by GTP cyclohydrolase IA: folE (KGD83_13440), folE (KGD83_26940).
  7,8-Dihydroneopterin 3'-triphosphate => 6-Pyruvoyltetrahydropterin. 7,8-Dihydroneopterin 3'-triphosphate <=> 6-Pyruvoyltetrahydropterin + Triphosphate (R04286, EC 4.2.3.12). Catalysed by 6-pyruvoyltetrahydropterin/6-carboxytetrahydropterin synthase: KGD83_13415.
  4-Methyl-5-(2-phosphooxyethyl)thiazole + 4-Amino-5-hydroxymethyl-2-methylpyrimidine diphosphate => Thiamin monophosphate. 4-Amino-5-hydroxymethyl-2-methylpyrimidine diphosphate + 4-Methyl-5-(2-phosphooxyethyl)thiazole <=> Diphosphate + Thiamin monophosphate (R03223, EC 2.5.1.3). Catalysed by thiamine-phosphate pyrophosphorylase: KGD83_10045.
  Menaquinone => Menaquinol. Menaquinone + H+ + NADH <=> Menaquinol + NAD+ (R02964, EC 1.6.5.2). Catalysed by NAD(P)H dehydrogenase (quinone): KGD83_10055.
  NAD+ => NADP+. ATP + NAD+ <=> ADP + NADP+ (R00104, EC 2.7.1.23). Catalysed by NAD+ kinase: KGD83_10460.
  Tetrahydrofolate <=> THF-L-glutamate. ATP + Tetrahydrofolate + L-Glutamate <=> ADP + Orthophosphate + THF-L-glutamate (R00942, EC 6.3.2.17). Catalysed by dihydrofolate synthase / folylpolyglutamate synthase: KGD83_08120, KGD83_08125.
  Thiamine => 5-(2-Hydroxyethyl)-4-methylthiazole + 4-Amino-5-hydroxymethyl-2-methylpyrimidine. Thiamine + H2O <=> 4-Amino-5-hydroxymethyl-2-methylpyrimidine + 5-(2-Hydroxyethyl)-4-methylthiazole + H+ (R02133, EC 3.5.99.2). Catalysed by thiaminase (transcriptional activator TenA): KGD83_00465.
  4-Amino-5-hydroxymethyl-2-methylpyrimidine => 4-Amino-2-methyl-5-(phosphooxymethyl)pyrimidine. ATP + 4-Amino-5-hydroxymethyl-2-methylpyrimidine <=> ADP + 4-Amino-2-methyl-5-(phosphooxymethyl)pyrimidine (R03471, EC 2.7.1.49). Catalysed by hydroxymethylpyrimidine/phosphomethylpyrimidine kinase: thiD.
  Enzyme N6-(dihydrolipoyl)lysine <=> Enzyme N6-(lipoyl)lysine. Enzyme N6-(dihydrolipoyl)lysine + NAD+ <=> Enzyme N6-(lipoyl)lysine + NADH + H+ (R07618, EC 1.8.1.4). Catalysed by dihydrolipoyl dehydrogenase: lpdA (KGD83_20885), lpdA (KGD83_28200).
  Pyridoxal <=> Pyridoxal phosphate. ATP + Pyridoxal <=> ADP + Pyridoxal phosphate (R00174, EC 2.7.1.35). Catalysed by pyridoxine kinase: thiD (KGD83_27165).
  L-Methionine => S-Adenosyl-L-methionine. Orthophosphate + Diphosphate + S-Adenosyl-L-methionine <=> ATP + L-Methionine + H2O (R00177, EC 2.5.1.6). Catalysed by S-adenosylmethionine synthetase: metK (KGD83_10145).
  Nicotinamide => Nicotinate. Nicotinamide + H2O <=> Nicotinate + Ammonia (R01268, EC 3.5.1.19). Catalysed by nicotinamidase/pyrazinamidase: KGD83_23925.
  Nicotinate => Nicotinate D-ribonucleotide. Nicotinate D-ribonucleotide + Diphosphate + ADP + Orthophosphate <=> Nicotinate + 5-Phospho-alpha-D-ribose 1-diphosphate + ATP + H2O + H+ (R01724, EC 6.3.4.21). Catalysed by nicotinate phosphoribosyltransferase: KGD83_23920.
  Cob(I)alamin => Cobamide coenzyme. ATP + Cob(I)alamin <=> Triphosphate + Cobamide coenzyme (R01492, EC 2.5.1.17). Catalysed by cob(I)alamin adenosyltransferase: KGD83_24110; cob(I)alamin adenosyltransferase: cobO.
  Pyridoxine <=> Pyridoxine phosphate. ATP + Pyridoxine <=> ADP + Pyridoxine phosphate (R01909, EC 2.7.1.35). Catalysed by pyridoxine kinase: thiD.
  L-Cysteine => [Enzyme]-S-sulfanylcysteine. [Enzyme]-cysteine + L-Cysteine <=> [Enzyme]-S-sulfanylcysteine + L-Alanine (R07460, EC 2.8.1.7). Catalysed by cysteine desulfurase: KGD83_06310.
  THF-polyglutamate <=> THF-polyglutamate. ATP + THF-polyglutamate(n) + L-Glutamate <=> ADP + Orthophosphate + THF-polyglutamate(n+1) (R04241, EC 6.3.2.17). Catalysed by dihydrofolate synthase / folylpolyglutamate synthase: KGD83_08120, KGD83_08125.

[Other genes on the map]
  folK (KGD83_26925): 2-amino-4-hydroxy-6-hydroxymethyldihydropteridine diphosphokinase [K00950; EC 2.7.6.3]

[Modules complete in this genome]
  Riboflavin biosynthesis, plants and bacteria, GTP => riboflavin/FMN/FAD (M00125)
  Adenine ribonucleotide biosynthesis, IMP => ADP,ATP (M00049)
  Pyrimidine ribonucleotide biosynthesis, UMP => UDP/UTP,CDP/CTP (M00052)
  Pantothenate biosynthesis, valine/L-aspartate => pantothenate (M00119)
  Coenzyme A biosynthesis, pantothenate => CoA (M00120)
  Heme biosynthesis, plants and bacteria, glutamate => heme (M00121)
  Cobalamin biosynthesis, cobyrinate a,c-diamide => cobalamin (M00122)
  Biotin biosynthesis, pimeloyl-ACP/CoA => biotin (M00123)
  Siroheme biosynthesis, glutamyl-tRNA => siroheme (M00846)
  Lipoic acid biosynthesis, plants and bacteria, octanoyl-ACP => dihydrolipoyl-E2/H (M00881)
  Heme biosynthesis, bacteria, glutamyl-tRNA => coproporphyrin III => heme (M00926)
  Pyridoxal phosphate biosynthesis, R5P + glyceraldehyde-3P + glutamine => pyridoxal-P (M00916)
